Inositol phosphate metabolism in Mycoplasma suis (strain KI_3806)
Subsystem of Path2Models BMID000000140522, a genome-scale metabolic model of Mycoplasma suis (strain KI_3806). It holds 1 reaction and 2 genes.
The model assigns no subsystems; reactions are grouped by the KEGG pathway of their KEGG reaction, so a group may be only a fragment of its pathway. Arrows are two-way because the pipeline did not curate directions.

- glycerone phosphate <-> D-glyceraldehyde 3-phosphate in the intracellular. D-glyceraldehyde-3-phosphate aldose-ketose-isomerase (EC 5.3.1.1), encoded by Msui00570 or MetaCyc_GHCI_64_MONOMER. KEGG R01015.

Genes: Msui00570, MetaCyc_GHCI_64_MONOMER